AGORA2 Escherichia coli P0304816 11: Methionine and cysteine metabolism
Organism: Escherichia coli P0304816 11
20 reactions and 21 genes.

- 5 Methyltetrahydropteroyltri L glutamate + S-Adenosyl-L-homocysteine + H+ ⇌ S-Adenosyl-L-methionine + Tetrahydropteroyltri L glutamate in the cytosol. Methyltransferase (EC 2.1.1.-), encoded by ECP030481611_RS22985.
- S-Adenosyl-L-homocysteine + H2O ⇌ Adenine + S-Ribosyl-L-homocysteine in the cytosol. S-adenosylhomocysteine nucleosidase reversible (EC 3.2.2.9), encoded by ECP030481611_RS02950 and ECP030481611_RS02950.
- S-Ribosyl-L-homocysteine → 4,5-dihydroxy-2,3-pentanedione + L-homocysteine in the cytosol. S-ribosylhomocysteine cleavage enzyme (EC 4.4.1.21), encoded by ECP030481611_RS16825.
- L-homocysteine + L-serine → L-cystathionine + H2O in the cytosol. Cystathionine Beta-Synthase (EC 4.2.1.22), encoded by 1116187.3.3034_5.peg or 1116187.3.3040_5.peg.
- L-cystathionine + H2O → L-homocysteine + Ammonium + Pyruvate in the cytosol. cystathionine b-lyase (EC 4.4.1.8), encoded by 1116187.3.3714_18.peg.
- 5-Methyltetrahydrofolate + L-homocysteine → H+ + L-methionine + 5,6,7,8-Tetrahydrofolate in the cytosol. Methionine Synthase (EC 2.1.1.13), encoded by 1116187.3.4689.peg.
- ATP + H2O + L-methionine → S-Adenosyl-L-methionine + phosphate + Diphosphate in the cytosol. Methionine Adenosyltransferase (EC 2.5.1.6), encoded by ECP030481611_RS18570.
- L-Methionine Sulfoxide + Reduced thioredoxin ⇌ H2O + L-methionine + Oxidized thioredoxin in the cytosol. L-methionine-S-oxide reductase, reversible (EC 1.8.4.13, 1.8.4.14), encoded by ECP030481611_RS24990.
- O-Acetyl-L-serine + Reduced thioredoxin + thiosulfate(2-) ⇌ Acetate + L-cysteine + H+ + Sulfite + Oxidized thioredoxin in the cytosol. cysteine synthase (Thiosulfate) (EC 2.5.1.47), encoded by ECP030481611_RS15575.
- L-cysteine + H2O → Hydrogen sulfide + Ammonium + Pyruvate in the cytosol. Cysteine Desulfhydrase (EC 4.4.1.1), encoded by ECP030481611_RS18980.
- O-Acetyl-L-serine + Hydrogen sulfide → Acetate + L-cysteine + H+ in the cytosol. cysteine synthase (EC 2.5.1.47), encoded by 1116187.3.3034_5.peg or 1116187.3.3040_5.peg.
- O-Acetyl-L-homoserine + L-cysteine → Acetate + L-cystathionine + H+ in the cytosol. O-Acetyl-L-homoserine succinate-lyase (adding cysteine) (EC 2.5.1.48), encoded by 1116187.3.4618.peg.
- L-cysteine + O-Succinyl-L-homoserine ⇌ L-cystathionine + H+ + Succinate in the cytosol. O-succinylhomoserine lyase reversible (EC 4.2.99.9), encoded by ECP030481611_RS23600.
- H2O + O-Succinyl-L-homoserine ⇌ 2-Oxobutanoate + H+ + Ammonium + Succinate in the cytosol. O-succinylhomoserine lyase (elimination), reversible (EC 4.2.99.9), encoded by ECP030481611_RS23600.
- 5 Methyltetrahydropteroyltri L glutamate + L-homocysteine → L-methionine + Tetrahydropteroyltri L glutamate in the cytosol. 5 methyltetrahydropteroyltriglutamate homocysteine S methyltransferase (EC 2.1.1.14), encoded by 1116187.3.4503_18.peg.
- L-homoserine + Succinyl-CoA → CoA + O-Succinyl-L-homoserine in the cytosol. homoserine O-succinyltransferase (EC 2.3.1.46), encoded by 1116187.3.4682.peg.
- Phosphoadenosine phosphosulfate + Reduced thioredoxin → 2 H+ + adenosine 3,5-bismonophosphate(4-) + Sulfite + Oxidized thioredoxin in the cytosol. RE3009C, encoded by unknown gene and ECP030481611_RS17500.
- Acetyl-CoA + L-serine → O-Acetyl-L-serine + CoA in the cytosol. Serine acetyltransferase (EC 2.3.1.30), encoded by 1116187.3.4280_1.peg.
- 2-keto-4-methylthiobutyrate + L-glutamate → 2-Oxoglutarate + L-methionine in the cytosol. 2-keto-4-methylthiobutyrate transamination (EC 2.6.1.5, 2.6.1.57), encoded by ECP030481611_RS05285.
- L-serine → Ammonium + Pyruvate in the cytosol. L-Serine Ammonia-Lyase Ec:4.3.1.17, encoded by (ECP030481611_RS12425 or ECP030481611_RS19515 or ECP030481611_RS17680) and (ECP030481611_RS17680 or ECP030481611_RS12425 or ECP030481611_RS19515).